Metabolic pathways - Frederiksenia canicola (part 5 of 6)
KEGG pathway fcl01100
Organism: Frederiksenia canicola (Prokaryotes > Bacteria > other Gammaproteobacteria > Frederiksenia)
Genes are placed on KEGG's reference pathway by orthology. The organism may not use every step.

## Further reactions
- D-Alanine <=> D-Alanyl-D-alanine. ATP + 2 D-Alanine <=> ADP + Orthophosphate + D-Alanyl-D-alanine (R01150, EC 6.3.2.4). Catalysed by D-alanine-D-alanine ligase: A4G17_00355.
- L-Cysteine <=> D-Cysteine (R00903, EC 5.1.1.10). Catalysed by amino-acid racemase: A4G17_04595.
- 3-Sulfinylpyruvate <=> 3-Sulfino-L-alanine. 3-Sulfino-L-alanine + 2-Oxoglutarate <=> 3-Sulfinylpyruvate + L-Glutamate (R02619, EC 2.6.1.1). Catalysed by aspartate aminotransferase: A4G17_07445.
- L-Cysteine + [Enzyme]-cysteine <=> [Enzyme]-S-sulfanylcysteine. [Enzyme]-cysteine + L-Cysteine <=> [Enzyme]-S-sulfanylcysteine + L-Alanine (R07460, EC 2.8.1.7). Catalysed by cysteine desulfurase: A4G17_05710.
- Mercaptopyruvate <=> L-Cysteine. L-Cysteine + 2-Oxoglutarate <=> Mercaptopyruvate + Glutamate (R00896, EC 2.6.1.1). Catalysed by aspartate aminotransferase: A4G17_07445.
- Phosphoenolpyruvate <=> Pyruvate. Nucleoside triphosphate + Pyruvate <=> NDP + Phosphoenolpyruvate (R02320, EC 2.7.1.40). Catalysed by pyruvate kinase: A4G17_05600.
- Oxaloacetate <=> Pyruvate. Oxaloacetate + 2 Sodium cation <=> Pyruvate + CO2 + 2 Sodium cation (R12212, EC 7.2.4.2). Catalysed by oxaloacetate decarboxylase (Na+ extruding) subunit alpha: A4G17_00785; oxaloacetate decarboxylase (Na+ extruding) subunit gamma: A4G17_00780; carboxybiotin decarboxylase: A4G17_00790.
- 2-Oxoglutarate <=> Succinyl-CoA. 2-Oxoglutarate + CoA + NAD+ <=> Succinyl-CoA + CO2 + NADH + H+ (R08549, EC 1.2.1.105). Catalysed by 2-oxoglutarate dehydrogenase E1 component: A4G17_08855; dihydrolipoyl dehydrogenase: A4G17_08125; 2-oxoglutarate dehydrogenase E2 component (dihydrolipoamide succinyltransferase): A4G17_08860.
- L-Glutamine <=> D-Glutamine (R00579, EC 5.1.1.10). Catalysed by amino-acid racemase: A4G17_04595.
- 2-Methylprop-2-enoyl-CoA <=> (S)-3-Hydroxyisobutyryl-CoA. 2-Methylprop-2-enoyl-CoA + H2O <=> (S)-3-Hydroxyisobutyryl-CoA (R04224, EC 4.2.1.17). Catalysed by 3-hydroxyacyl-CoA dehydrogenase / enoyl-CoA hydratase / 3-hydroxybutyryl-CoA epimerase: A4G17_05655.
- (9Z,12Z,15Z)-Octadecatrienoic acid <=> Phosphatidylcholine. Phosphatidylcholine + H2O <=> 1-Acyl-sn-glycero-3-phosphocholine + (9Z,12Z,15Z)-Octadecatrienoic acid (R07859, EC 3.1.1.4). Catalysed by phospholipase A1/A2: A4G17_07120.
- (9Z,12Z,15Z)-Octadecatrienoic acid <=> Phosphatidylcholine. Phosphatidylcholine + H2O <=> 2-Acyl-sn-glycero-3-phosphocholine + (9Z,12Z,15Z)-Octadecatrienoic acid (R07860, EC 3.1.1.32). Catalysed by phospholipase A1/A2: A4G17_07120.
- 4-Hydroxyphenylacetate <=> 3,4-Dihydroxyphenylacetate. 4-Hydroxyphenylacetate + Oxygen + NADH + H+ <=> 3,4-Dihydroxyphenylacetate + NAD+ + H2O (R02698, EC 1.14.14.9). Catalysed by flavin reductase (NADH): A4G17_04940.
- Itaconate <=> Itaconyl-CoA. ATP + Itaconate + CoA <=> ADP + Orthophosphate + Itaconyl-CoA (R02404, EC 6.2.1.5). Catalysed by succinyl-CoA synthetase alpha subunit: A4G17_08870; succinyl-CoA synthetase beta subunit: A4G17_08865.
- Glycerone phosphate <=> Methylglyoxal. Glycerone phosphate <=> Methylglyoxal + Orthophosphate (R01016, EC 4.2.3.3). Catalysed by methylglyoxal synthase: A4G17_03820.
- GTP <=> GMP. GTP + H2O <=> GMP + Diphosphate (R00426, EC 3.6.1.9). Catalysed by nucleoside triphosphate diphosphatase: A4G17_08160.
- GTP <=> Guanosine 3'-diphosphate 5'-triphosphate. ATP + GTP <=> AMP + Guanosine 3'-diphosphate 5'-triphosphate (R00429, EC 2.7.6.5). Catalysed by GTP pyrophosphokinase: relA (A4G17_05830); GTP diphosphokinase / guanosine-3',5'-bis(diphosphate) 3'-diphosphatase: A4G17_03060.
- Guanosine 3'-diphosphate 5'-triphosphate <=> Guanosine 3',5'-bis(diphosphate). Guanosine 3'-diphosphate 5'-triphosphate + H2O <=> Guanosine 3',5'-bis(diphosphate) + Orthophosphate (R03409, EC 3.6.1.11, 3.6.1.40). Catalysed by exopolyphosphatase / guanosine-5'-triphosphate,3'-diphosphate pyrophosphatase: A4G17_08315.
- Guanosine 3',5'-bis(diphosphate) <=> GDP. Guanosine 3',5'-bis(diphosphate) + H2O <=> GDP + Diphosphate (R00336, EC 3.1.7.2). Catalysed by GTP diphosphokinase / guanosine-3',5'-bis(diphosphate) 3'-diphosphatase: A4G17_03060.
- GDP <=> GTP. GTP + Pyruvate <=> GDP + Phosphoenolpyruvate (R00430, EC 2.7.1.40). Catalysed by pyruvate kinase: A4G17_05600.
- GTP <=> 3',5'-Cyclic GMP. GTP <=> 3',5'-Cyclic GMP + Diphosphate (R00434, EC 4.6.1.1). Catalysed by adenylate cyclase, class 1: A4G17_00560.
- Guanine <=> GMP. GMP + Diphosphate <=> Guanine + 5-Phospho-alpha-D-ribose 1-diphosphate (R01229, EC 2.4.2.22, 2.4.2.8). Catalysed by hypoxanthine phosphoribosyltransferase: A4G17_07015; xanthine phosphoribosyltransferase: A4G17_09155.
- Xanthine <=> Xanthosine 5'-phosphate. Xanthosine 5'-phosphate + Diphosphate <=> Xanthine + 5-Phospho-alpha-D-ribose 1-diphosphate (R02142, EC 2.4.2.22, 2.4.2.8). Catalysed by hypoxanthine phosphoribosyltransferase: A4G17_07015; xanthine phosphoribosyltransferase: A4G17_09155.
- Xanthosine 5'-phosphate <=> Xanthosine. Xanthosine 5'-phosphate + H2O <=> Xanthosine + Orthophosphate (R02719, EC 3.1.3.5). Catalysed by 5'/3'-nucleotidase: A4G17_02695; 5'-nucleotidase / UDP-sugar diphosphatase: ushA.
- Xanthosine <=> Xanthine. Xanthosine + Orthophosphate <=> Xanthine + alpha-D-Ribose 1-phosphate (R02297, EC 2.4.2.1). Catalysed by purine-nucleoside phosphorylase: A4G17_04720.
- dGTP <=> dGMP. dGTP + H2O <=> dGMP + Diphosphate (R01855, EC 3.6.1.-). Catalysed by XTP/dITP diphosphohydrolase: A4G17_06560.
- dGTP <=> Deoxyguanosine. dGTP + H2O <=> Deoxyguanosine + Triphosphate (R01856, EC 3.1.5.1). Catalysed by dGTPase: A4G17_09930.
- Deoxyguanosine <=> dGMP. dGMP + H2O <=> Deoxyguanosine + Orthophosphate (R01968, EC 3.1.3.5). Catalysed by 5'/3'-nucleotidase: A4G17_02695; 5'-nucleotidase / UDP-sugar diphosphatase: ushA.
- Deoxyguanosine <=> Guanine. Deoxyguanosine + Orthophosphate <=> Guanine + 2-Deoxy-D-ribose 1-phosphate (R01969, EC 2.4.2.1). Catalysed by purine-nucleoside phosphorylase: A4G17_04720.
- GTP <=> dGTP. GTP + Formate <=> dGTP + CO2 + H2O (R11633, EC 1.1.98.6). Catalysed by ribonucleoside-triphosphate reductase (formate): A4G17_08845.
- Dihydrofolate <=> Folate. Dihydrofolate + NAD+ <=> Folate + NADH + H+ (R02235, EC 1.5.1.3). Catalysed by dihydrofolate reductase: A4G17_08635.
- Folate <=> Tetrahydrofolate. Tetrahydrofolate + 2 NAD+ <=> Folate + 2 NADH + 2 H+ (R00937, EC 1.5.1.3). Catalysed by dihydrofolate reductase: A4G17_08635.
- Tetrahydrofolate <=> 10-Formyltetrahydrofolate. 10-Formyltetrahydrofolate + H2O <=> Formate + Tetrahydrofolate (R00944, EC 3.5.1.10). Catalysed by formyltetrahydrofolate deformylase: A4G17_06610.
- Folinic acid <=> 5,10-Methenyltetrahydrofolate. ATP + Folinic acid + H+ <=> ADP + Orthophosphate + 5,10-Methenyltetrahydrofolate (R02301, EC 6.3.3.2). Catalysed by 5-formyltetrahydrofolate cyclo-ligase: A4G17_00040.
- Tetrahydrofolate <=> 10-Formyltetrahydrofolate. L-Methionyl-tRNA + 10-Formyltetrahydrofolate <=> Tetrahydrofolate + N-Formylmethionyl-tRNA (R03940, EC 2.1.2.9). Catalysed by methionyl-tRNA formyltransferase: A4G17_01275.
- Tetrahydrofolate <=> 5,10-Methenyltetrahydrofolate. 5'-Phosphoribosylglycinamide + 5,10-Methenyltetrahydrofolate + H2O <=> 5'-Phosphoribosyl-N-formylglycinamide + Tetrahydrofolate (R04326, EC 2.1.2.2). Catalysed by phosphoribosylglycinamide formyltransferase 1: A4G17_06230.
- Folate <=> Tetrahydrofolate. Tetrahydrofolate + 2 NADP+ <=> Folate + 2 NADPH + 2 H+ (R00940, EC 1.5.1.3). Catalysed by dihydrofolate reductase: A4G17_08635.
- Dihydrofolate <=> Folate. Dihydrofolate + NADP+ <=> Folate + NADPH + H+ (R02236, EC 1.5.1.3). Catalysed by dihydrofolate reductase: A4G17_08635.
- Thiosulfate <=> Sulfite. Thiosulfate + Cyanide ion <=> Sulfite + Thiocyanate (R01931, EC 2.8.1.1). Catalysed by thiosulfate sulfurtransferase: A4G17_09445.
- P1,P4-Bis(5'-adenosyl)tetraphosphate <=> ADP. P1,P4-Bis(5'-adenosyl)tetraphosphate + H2O <=> 2 ADP (R00125, EC 3.6.1.41). Catalysed by bis(5'-nucleosyl)-tetraphosphatase (symmetrical): A4G17_01855.
- Adenosine <=> Adenine. Adenosine + Orthophosphate <=> Adenine + alpha-D-Ribose 1-phosphate (R01561, EC 2.4.2.1). Catalysed by purine-nucleoside phosphorylase: A4G17_04720; purine-nucleoside/S-methyl-5'-thioadenosine phosphorylase / adenosine deaminase: A4G17_06400.
- AMP <=> Adenine. AMP + Diphosphate <=> Adenine + 5-Phospho-alpha-D-ribose 1-diphosphate (R00190, EC 2.4.2.7). Catalysed by adenine phosphoribosyltransferase: A4G17_05775.
- ATP <=> AMP. ATP + H2O <=> AMP + Diphosphate (R00087, EC 3.6.1.9). Catalysed by nucleoside triphosphate diphosphatase: A4G17_08160.
- ATP <=> 3',5'-Cyclic AMP. ATP <=> 3',5'-Cyclic AMP + Diphosphate (R00089, EC 4.6.1.1). Catalysed by adenylate cyclase, class 1: A4G17_00560.
- 3',5'-Cyclic AMP <=> AMP. 3',5'-Cyclic AMP + H2O <=> AMP (R00191, EC 3.1.4.53). Catalysed by 3',5'-cyclic-AMP phosphodiesterase: A4G17_03270.
- dATP <=> dADP. dATP + Pyruvate <=> dADP + Phosphoenolpyruvate (R01138, EC 2.7.1.40). Catalysed by pyruvate kinase: A4G17_05600.
- dADP <=> dAMP. ATP + dAMP <=> ADP + dADP (R01547, EC 2.7.4.3). Catalysed by adenylate kinase: A4G17_05150.
- dAMP <=> Deoxyadenosine. dAMP + H2O <=> Deoxyadenosine + Orthophosphate (R02088, EC 3.1.3.5). Catalysed by 5'/3'-nucleotidase: A4G17_02695; 5'-nucleotidase / UDP-sugar diphosphatase: ushA.
- Deoxyadenosine <=> Adenine. Deoxyadenosine + Orthophosphate <=> Adenine + 2-Deoxy-D-ribose 1-phosphate (R02557, EC 2.4.2.1). Catalysed by purine-nucleoside phosphorylase: A4G17_04720.
- ATP <=> dATP. ATP + Formate <=> dATP + CO2 + H2O (R11634, EC 1.1.98.6). Catalysed by ribonucleoside-triphosphate reductase (formate): A4G17_08845.
- 1-(5'-Phosphoribosyl)-5-amino-4-imidazolecarboxamide <=> 5-Amino-4-imidazolecarboxyamide. 1-(5'-Phosphoribosyl)-5-amino-4-imidazolecarboxamide + Diphosphate <=> 5-Amino-4-imidazolecarboxyamide + 5-Phospho-alpha-D-ribose 1-diphosphate (R04378, EC 2.4.2.7). Catalysed by adenine phosphoribosyltransferase: A4G17_05775.
- Hypoxanthine <=> Deoxyinosine. Deoxyinosine + Orthophosphate <=> Hypoxanthine + 2-Deoxy-D-ribose 1-phosphate (R02748, EC 2.4.2.1). Catalysed by purine-nucleoside phosphorylase: A4G17_04720.
- IMP <=> Hypoxanthine. IMP + Diphosphate <=> Hypoxanthine + 5-Phospho-alpha-D-ribose 1-diphosphate (R01132, EC 2.4.2.8). Catalysed by hypoxanthine phosphoribosyltransferase: A4G17_07015.
- Dimethylallyl diphosphate <=> tRNA containing 6-isopentenyladenosine. Dimethylallyl diphosphate + tRNA adenine <=> Diphosphate + tRNA containing 6-isopentenyladenosine (R01122, EC 2.5.1.75). Catalysed by tRNA dimethylallyltransferase: A4G17_02760.
- 2-Oxobutanoate <=> Propanoyl-CoA. 2-Oxobutanoate + CoA <=> Propanoyl-CoA + Formate (R06987, EC 2.3.1.54). Catalysed by formate C-acetyltransferase: A4G17_05165.
- D-Fructose <=> D-Fructose 6-phosphate. ATP + D-Fructose <=> ADP + D-Fructose 6-phosphate (R00760, EC 2.7.1.4). Catalysed by fructokinase: A4G17_01070.
- D-Fructose 1-phosphate <=> Glycerone phosphate. D-Fructose 1-phosphate <=> Glycerone phosphate + D-Glyceraldehyde (R02568, EC 4.1.2.13). Catalysed by fructose-bisphosphate aldolase, class II: A4G17_05345.
- D-Fructose 1-phosphate <=> D-Fructose 1,6-bisphosphate. ATP + D-Fructose 1-phosphate <=> ADP + D-Fructose 1,6-bisphosphate (R13203, EC 2.7.1.56). Catalysed by 1-phosphofructokinase: A4G17_00450.
- D-Mannose <=> D-Mannose 6-phosphate. Protein N(pi)-phospho-L-histidine + D-Mannose <=> Protein histidine + D-Mannose 6-phosphate (R02630, EC 2.7.1.191). Catalysed by mannose PTS system EIIA component: A4G17_06905; mannose PTS system EIIAB component: A4G17_01050; mannose PTS system EIIC component: A4G17_01045, A4G17_06875; mannose PTS system EIID component: A4G17_01040, A4G17_06880.
- D-Fructose <=> D-Fructose 1-phosphate. Protein N(pi)-phospho-L-histidine + D-Fructose <=> Protein histidine + D-Fructose 1-phosphate (R03232, EC 2.7.1.202). Catalysed by fructose PTS system EIIBC or EIIC component: A4G17_00455.
- alpha-D-Glucose <=> beta-D-Glucose (R01602, EC 5.1.3.3). Catalysed by aldose 1-epimerase: A4G17_06210.
- alpha-D-Glucose 6-phosphate <=> alpha-D-Glucose. Protein N(pi)-phospho-L-histidine + D-Glucose <=> Protein histidine + alpha-D-Glucose 6-phosphate (R02738, EC 2.7.1.199). Catalysed by sugar PTS system EIIA component: A4G17_00665; glucose PTS system EIICB or EIICBA component: A4G17_03195.
- CTP <=> CMP. CTP + H2O <=> CMP + Diphosphate (R00515, EC 3.6.1.9, 3.6.1.-). Catalysed by nucleoside triphosphate diphosphatase: A4G17_08160; nucleoside triphosphate pyrophosphatase: A4G17_09090.
- CMP <=> Cytidine. CMP + H2O <=> Cytidine + Orthophosphate (R00511, EC 3.1.3.5, 3.1.3.-). Catalysed by 5'/3'-nucleotidase: A4G17_02695; pyrimidine 5'-nucleotidase: A4G17_05570; 5'-nucleotidase / UDP-sugar diphosphatase: ushA.
- Cytidine <=> Uridine. Cytidine + H2O <=> Uridine + Ammonia (R01878, EC 3.5.4.5). Catalysed by cytidine deaminase: A4G17_03955.
- CMP <=> Cytidine. ATP + Cytidine <=> ADP + CMP (R00513, EC 2.7.1.48). Catalysed by uridine kinase: A4G17_08840.
- CMP <=> Cytidine. UTP + Cytidine <=> UDP + CMP (R00516). Catalysed by uridine kinase: A4G17_08840.
- CMP <=> Cytidine. GTP + Cytidine <=> GDP + CMP (R00517, EC 2.7.1.48). Catalysed by uridine kinase: A4G17_08840.
- CMP <=> Cytidine. dATP + Cytidine <=> dADP + CMP (R01548). Catalysed by uridine kinase: A4G17_08840.
- CMP <=> Cytidine. dGTP + Cytidine <=> dGDP + CMP (R02091). Catalysed by uridine kinase: A4G17_08840.
- CMP <=> Cytidine. dCTP + Cytidine <=> dCDP + CMP (R02371). Catalysed by uridine kinase: A4G17_08840.
- CMP <=> Cytidine. dUTP + Cytidine <=> dUDP + CMP (R02372). Catalysed by uridine kinase: A4G17_08840.
- CDP <=> CMP. ATP + CMP <=> ADP + CDP (R00512, EC 2.7.4.25). Catalysed by CMP/dCMP kinase: A4G17_07585.
- dCTP <=> dUTP. dCTP + H2O <=> dUTP + Ammonia (R02325, EC 3.5.4.13). Catalysed by dCTP deaminase: A4G17_08835.
- dUDP <=> dUMP. ATP + dUMP <=> ADP + dUDP (R02098, EC 2.7.4.9). Catalysed by dTMP kinase: A4G17_02730.
- dUTP <=> UTP. UTP + Formate <=> dUTP + CO2 + H2O (R11635, EC 1.1.98.6). Catalysed by ribonucleoside-triphosphate reductase (formate): A4G17_08845.
- CTP <=> dCTP. CTP + Formate <=> dCTP + CO2 + H2O (R11636, EC 1.1.98.6). Catalysed by ribonucleoside-triphosphate reductase (formate): A4G17_08845.
- Glutaconyl-1-CoA <=> Crotonoyl-CoA. Glutaconyl-1-CoA <=> Crotonoyl-CoA + CO2 (R03028, EC 1.3.8.6, 7.2.4.5). Catalysed by carboxybiotin decarboxylase: A4G17_00790.
- L-Serine <=> D-Serine (R00589, EC 5.1.1.10). Catalysed by amino-acid racemase: A4G17_04595.
- L-Serine <=> Dehydroalanine. L-Serine <=> Dehydroalanine + H2O (R00590, EC 4.3.1.17). Catalysed by L-serine dehydratase: A4G17_06670.
- L-Serine <=> 5,10-Methylenetetrahydromethanopterin. L-Serine + 5,6,7,8-Tetrahydromethanopterin <=> 5,10-Methylenetetrahydromethanopterin + Glycine + H2O (R09099, EC 2.1.2.1). Catalysed by glycine hydroxymethyltransferase: glyA.
- Chitobiose <=> N-Acetyl-D-glucosamine. Chitobiose + H2O <=> 2 N-Acetyl-D-glucosamine (R00022, EC 3.2.1.52). Catalysed by beta-N-acetylhexosaminidase: A4G17_05965.
- Uroporphyrinogen I <=> Coproporphyrinogen I. Uroporphyrinogen I <=> Coproporphyrinogen I + 4 CO2 (R04972, EC 4.1.1.37). Catalysed by uroporphyrinogen decarboxylase: A4G17_04290.
- Hydroxyproline <=> L-1-Pyrroline-3-hydroxy-5-carboxylate. Hydroxyproline + NAD+ <=> L-1-Pyrroline-3-hydroxy-5-carboxylate + NADH + H+ (R03291, EC 1.5.1.2). Catalysed by pyrroline-5-carboxylate reductase: A4G17_05765.
- Hydroxyproline <=> L-1-Pyrroline-3-hydroxy-5-carboxylate. Hydroxyproline + NADP+ <=> L-1-Pyrroline-3-hydroxy-5-carboxylate + NADPH + H+ (R03293, EC 1.5.1.2). Catalysed by pyrroline-5-carboxylate reductase: A4G17_05765.
- UMP <=> UTP. UTP + H2O <=> UMP + Diphosphate (R00662, EC 3.6.1.9, 3.6.1.-). Catalysed by nucleoside triphosphate diphosphatase: A4G17_08160; nucleoside triphosphate pyrophosphatase: A4G17_09090.
- UMP <=> Uridine. UMP + H2O <=> Uridine + Orthophosphate (R00963, EC 3.1.3.5, 3.1.3.-). Catalysed by 5'/3'-nucleotidase: A4G17_02695; pyrimidine 5'-nucleotidase: A4G17_05570; 5'-nucleotidase / UDP-sugar diphosphatase: ushA.
- UMP <=> Uracil. UMP + Diphosphate <=> Uracil + 5-Phospho-alpha-D-ribose 1-diphosphate (R00966, EC 2.4.2.9). Catalysed by uracil phosphoribosyltransferase: A4G17_06105; pyrimidine operon attenuation protein / uracil phosphoribosyltransferase: A4G17_05465.
- UMP <=> Uridine. UTP + Uridine <=> UDP + UMP (R00967). Catalysed by uridine kinase: A4G17_08840.
- UMP <=> Uridine. GTP + Uridine <=> GDP + UMP (R00968, EC 2.7.1.48). Catalysed by uridine kinase: A4G17_08840.
- UMP <=> Uridine. ITP + Uridine <=> IDP + UMP (R00970). Catalysed by uridine kinase: A4G17_08840.
- UMP <=> Uridine. dGTP + Uridine <=> dGDP + UMP (R01880). Catalysed by uridine kinase: A4G17_08840.
- UMP <=> Uridine. dTTP + Uridine <=> dTDP + UMP (R02097). Catalysed by uridine kinase: A4G17_08840.
- UMP <=> Uridine. dCTP + Uridine <=> dCDP + UMP (R02327). Catalysed by uridine kinase: A4G17_08840.
- UMP <=> Uridine. dUTP + Uridine <=> dUDP + UMP (R02332). Catalysed by uridine kinase: A4G17_08840.
- Thiamin diphosphate <=> Thiamin monophosphate. Thiamin diphosphate + H2O <=> Thiamin monophosphate + Orthophosphate (R00615, EC 3.6.1.-). Catalysed by ribosome biogenesis GTPase / thiamine phosphate phosphatase: A4G17_09700.
- Thiamin diphosphate <=> Thiamin triphosphate. Thiamin diphosphate + ADP <=> Thiamin triphosphate + AMP (R11319, EC 2.7.4.3). Catalysed by adenylate kinase: A4G17_05150.
- Inositol 1-phosphate <=> myo-Inositol. Inositol 1-phosphate + H2O <=> myo-Inositol + Orthophosphate (R01185, EC 3.1.3.25). Catalysed by myo-inositol-1(or 4)-monophosphatase: A4G17_06095.
- 2-Polyprenyl-6-methoxyphenol <=> 2-Polyprenyl-6-methoxy-1,4-benzoquinone. 2-Polyprenyl-6-methoxyphenol + Oxygen <=> 2-Polyprenyl-6-methoxy-1,4-benzoquinone + H2O (R08773, EC 1.14.13.-). Catalysed by 2-octaprenyl-6-methoxyphenol hydroxylase: A4G17_05665.
- 2-Polyprenyl-6-methoxy-1,4-benzoquinone <=> 2-Polyprenyl-3-methyl-6-methoxy-1,4-benzoquinone. 2-Polyprenyl-6-methoxy-1,4-benzoquinone + S-Adenosyl-L-methionine <=> 2-Polyprenyl-3-methyl-6-methoxy-1,4-benzoquinone + S-Adenosyl-L-homocysteine (R08774). Catalysed by demethylmenaquinone methyltransferase / 2-methoxy-6-polyprenyl-1,4-benzoquinol methylase: A4G17_01090.
- 2-Polyprenyl-3-methyl-6-methoxy-1,4-benzoquinone <=> 2-Polyprenyl-3-methyl-5-hydroxy-6-methoxy-1,4-benzoquinone. 2-Polyprenyl-3-methyl-6-methoxy-1,4-benzoquinone + Reduced acceptor + Oxygen <=> 2-Polyprenyl-3-methyl-5-hydroxy-6-methoxy-1,4-benzoquinone + Acceptor + H2O (R08775, EC 1.14.13.-). Catalysed by 3-demethoxyubiquinol 3-hydroxylase: ubiF.
- Links Ubiquinol and Ubiquinone. 2 Ubiquinol + Oxygen + 4 H+ <=> 2 Ubiquinone + 2 H2O + 4 H+ (R11325, EC 7.1.1.7). Catalysed by cytochrome bd ubiquinol oxidase subunit I: A4G17_06010; cytochrome bd ubiquinol oxidase subunit II: A4G17_06015.
- meso-2,6-Diaminoheptanedioate <=> UDP-N-acetylmuramoyl-L-alanyl-gamma-D-glutamyl-meso-2,6-diaminopimelate. ATP + UDP-N-acetylmuramoyl-L-alanyl-D-glutamate + meso-2,6-Diaminoheptanedioate <=> ADP + Orthophosphate + UDP-N-acetylmuramoyl-L-alanyl-gamma-D-glutamyl-meso-2,6-diaminopimelate (R02788, EC 6.3.2.13). Catalysed by UDP-N-acetylmuramoyl-L-alanyl-D-glutamate--2,6-diaminopimelate ligase: A4G17_00395.
- UDP-N-acetylmuramoyl-L-alanyl-gamma-D-glutamyl-meso-2,6-diaminopimelate <=> UDP-N-acetylmuramoyl-L-alanyl-D-glutamyl-6-carboxy-L-lysyl-D-alanyl-D-alanine. ATP + UDP-N-acetylmuramoyl-L-alanyl-gamma-D-glutamyl-meso-2,6-diaminopimelate + D-Alanyl-D-alanine <=> ADP + Orthophosphate + UDP-N-acetylmuramoyl-L-alanyl-D-glutamyl-6-carboxy-L-lysyl-D-alanyl-D-alanine (R04617, EC 6.3.2.10). Catalysed by UDP-N-acetylmuramoyl-tripeptide--D-alanyl-D-alanine ligase: murF (A4G17_00385).
- UDP-N-acetylmuramoyl-L-alanyl-D-glutamyl-6-carboxy-L-lysyl-D-alanyl-D-alanine <=> Undecaprenyl-diphospho-N-acetylmuramoyl-L-alanyl-D-glutamyl-meso-2,6-diaminopimeloyl-D-alanyl-D-alanine. UDP-N-acetylmuramoyl-L-alanyl-D-glutamyl-6-carboxy-L-lysyl-D-alanyl-D-alanine + di-trans,poly-cis-Undecaprenyl phosphate <=> UMP + Undecaprenyl-diphospho-N-acetylmuramoyl-L-alanyl-D-glutamyl-meso-2,6-diaminopimeloyl-D-alanyl-D-alanine (R05630, EC 2.7.8.13). Catalysed by phospho-N-acetylmuramoyl-pentapeptide-transferase: A4G17_00380.
- Undecaprenyl-diphospho-N-acetylmuramoyl-L-alanyl-D-glutamyl-meso-2,6-diaminopimeloyl-D-alanyl-D-alanine <=> Undecaprenyl-diphospho-N-acetylmuramoyl-(N-acetylglucosamine)-L-alanyl-D-glutamyl-meso-2,6-diaminopimeloyl-D-alanyl-D-alanine. Undecaprenyl-diphospho-N-acetylmuramoyl-L-alanyl-D-glutamyl-meso-2,6-diaminopimeloyl-D-alanyl-D-alanine + UDP-N-acetyl-alpha-D-glucosamine <=> Undecaprenyl-diphospho-N-acetylmuramoyl-(N-acetylglucosamine)-L-alanyl-D-glutamyl-meso-2,6-diaminopimeloyl-D-alanyl-D-alanine + UDP (R05032, EC 2.4.1.227). Catalysed by UDP-N-acetylglucosamine--N-acetylmuramyl-(pentapeptide) pyrophosphoryl-undecaprenol N-acetylglucosamine transferase: A4G17_00365.
- UDP-glucose <=> D-Glucose 1-phosphate. UDP-glucose + H2O <=> UMP + D-Glucose 1-phosphate (R00287, EC 3.6.1.9). Catalysed by nucleoside triphosphate diphosphatase: A4G17_08160.
- Sucrose <=> D-Glucose + D-Fructose. Sucrose + H2O <=> D-Fructose + D-Glucose (R00801, EC 3.2.1.26). Catalysed by beta-fructofuranosidase: A4G17_01065.
- alpha,alpha'-Trehalose 6-phosphate <=> D-Glucose. H2O + alpha,alpha'-Trehalose 6-phosphate <=> D-Glucose + D-Glucose 6-phosphate (R00837, EC 3.2.1.93). Catalysed by trehalose-6-phosphate hydrolase: A4G17_07045.
- 3-Dehydro-L-gulonate <=> (4R,5S)-4,5,6-Trihydroxy-2,3-dioxohexanoate. 3-Dehydro-L-gulonate + NAD+ <=> (4R,5S)-4,5,6-Trihydroxy-2,3-dioxohexanoate + NADH + H+ (R02637, EC 1.1.1.130). Catalysed by 3-dehydro-L-gulonate 2-dehydrogenase: A4G17_03000.
- 3-Dehydro-L-gulonate <=> (4R,5S)-4,5,6-Trihydroxy-2,3-dioxohexanoate. 3-Dehydro-L-gulonate + NADP+ <=> (4R,5S)-4,5,6-Trihydroxy-2,3-dioxohexanoate + NADPH + H+ (R02639, EC 1.1.1.130). Catalysed by 3-dehydro-L-gulonate 2-dehydrogenase: A4G17_03000.
- 3-Dehydro-L-gulonate <=> 3-Dehydro-L-gulonate 6-phosphate. 3-Dehydro-L-gulonate + ATP <=> 3-Dehydro-L-gulonate 6-phosphate + ADP (R07127, EC 2.7.1.53). Catalysed by L-xylulokinase: A4G17_02955.
- L-Xylulose <=> L-Xylulose 5-phosphate. ATP + L-Xylulose <=> ADP + L-Xylulose 5-phosphate (R01901, EC 2.7.1.53). Catalysed by L-xylulokinase: A4G17_02955.
- O-Succinyl-L-homoserine <=> 2-Oxobutanoate. O-Succinyl-L-homoserine + H2O <=> 2-Oxobutanoate + Succinate + Ammonia (R00999, EC 2.5.1.48). Catalysed by cystathionine gamma-synthase: A4G17_07155.
- O-Succinyl-L-homoserine <=> L-Homocysteine. O-Succinyl-L-homoserine + Hydrogen sulfide <=> L-Homocysteine + Succinate (R01288, EC 2.5.1.48). Catalysed by cystathionine gamma-synthase: A4G17_07155.
- 3-Hydroxyanthranilate <=> Cinnavalininate. 2 3-Hydroxyanthranilate + 4 Oxygen <=> Cinnavalininate + 2 Superoxide + 2 Hydrogen peroxide + 2 H+ (R02670, EC 1.11.1.6). Catalysed by catalase: A4G17_06265.
- Nicotinate D-ribonucleotide <=> Deamino-NAD+. Deamino-NAD+ + H2O <=> AMP + Nicotinate D-ribonucleotide (R03004, EC 3.6.1.9). Catalysed by nucleoside triphosphate diphosphatase: A4G17_08160.
- Nicotinate D-ribonucleotide <=> Nicotinate D-ribonucleoside. Nicotinate D-ribonucleotide + H2O <=> Nicotinate D-ribonucleoside + Orthophosphate (R03346, EC 3.1.3.5). Catalysed by 5'/3'-nucleotidase: A4G17_02695; 5'-nucleotidase / UDP-sugar diphosphatase: ushA.
- Nicotinate D-ribonucleoside <=> Nicotinate. Nicotinate D-ribonucleoside + Orthophosphate <=> Nicotinate + alpha-D-Ribose 1-phosphate + H+ (R02295, EC 2.4.2.1). Catalysed by purine-nucleoside phosphorylase: A4G17_04720.
- NAD+ <=> NADP+. ATP + NAD+ <=> ADP + NADP+ (R00104, EC 2.7.1.23). Catalysed by NAD+ kinase: ppnK (A4G17_09970).
- NAD+ <=> Nicotinamide. NAD+ + Histone N6-acetyl-L-lysine + H2O <=> Nicotinamide + Histone-L-lysine + O-Acetyl-ADP-ribose + H+ (R10633, EC 2.3.1.286). Catalysed by NAD-dependent protein deacetylase/lipoamidase: A4G17_09190.
- NAD+ <=> Nicotinamide. NAD+ + Protein N6-acetyl-L-lysine + H2O <=> Nicotinamide + Protein lysine + O-Acetyl-ADP-ribose + H+ (R10634, EC 2.3.1.286). Catalysed by NAD-dependent protein deacetylase/lipoamidase: A4G17_09190.
- NAD+ <=> NADP+. NADPH + NAD+ + H+ <=> NADP+ + NADH + H+ (R13176, EC 7.1.1.1). Catalysed by proton-translocating NAD(P)+ transhydrogenase subunit alpha: A4G17_06760; proton-translocating NAD(P)+ transhydrogenase subunit beta: A4G17_06755.
- dGDP <=> dGTP. dGTP + Pyruvate <=> dGDP + Phosphoenolpyruvate (R01858, EC 2.7.1.40). Catalysed by pyruvate kinase: A4G17_05600.
- dGDP <=> dGMP. ATP + dGMP <=> ADP + dGDP (R02090, EC 2.7.4.8). Catalysed by guanylate kinase: A4G17_09150.
- dCDP <=> dCMP. ATP + dCMP <=> ADP + dCDP (R01665, EC 2.7.4.25). Catalysed by CMP/dCMP kinase: A4G17_07585.
- L-Alanine <=> D-Alanine (R00401, EC 5.1.1.1). Catalysed by alanine racemase: A4G17_06160.
- Formate <=> CO2. Formate + NAD+ <=> H+ + CO2 + NADH (R00519, EC 1.17.1.9). Catalysed by formate dehydrogenase major subunit: A4G17_08915; formate dehydrogenase iron-sulfur subunit: A4G17_08910; formate dehydrogenase subunit gamma: A4G17_08905.
- L-Arginine <=> D-Arginine (R00567, EC 5.1.1.10). Catalysed by amino-acid racemase: A4G17_04595.
- Indole <=> L-Tryptophan. L-Tryptophan + H2O <=> Indole + Pyruvate + Ammonia (R00673, EC 4.1.99.1). Catalysed by tryptophanase: A4G17_06315.
- Indole <=> L-Tryptophan. L-Serine + Indole <=> L-Tryptophan + H2O (R00674, EC 4.2.1.20). Catalysed by tryptophan synthase beta chain: A4G17_01690.
- Pyridoxamine phosphate <=> Pyridoxamine. ATP + Pyridoxamine <=> ADP + Pyridoxamine phosphate (R02493, EC 2.7.1.35). Catalysed by pyridoxine kinase: A4G17_01655.
- D-Gluconic acid <=> D-Glucono-1,5-lactone. D-Glucono-1,5-lactone + H2O <=> D-Gluconic acid (R01519, EC 3.1.1.17). Catalysed by gluconolactonase: A4G17_02960.
- D-Gluconic acid <=> 6-Phospho-D-gluconate. ATP + D-Gluconic acid <=> ADP + 6-Phospho-D-gluconate (R01737, EC 2.7.1.12). Catalysed by gluconokinase: idnK (A4G17_02120).
- O-Phospho-L-serine <=> L-Cysteine. O-Phospho-L-serine + Hydrogen sulfide <=> L-Cysteine + Orthophosphate (R07274, EC 2.5.1.47). Catalysed by cysteine synthase: A4G17_00220.
- Thiamine <=> 5-(2-Hydroxyethyl)-4-methylthiazole + 4-Amino-5-hydroxymethyl-2-methylpyrimidine. Thiamine + H2O <=> 4-Amino-5-hydroxymethyl-2-methylpyrimidine + 5-(2-Hydroxyethyl)-4-methylthiazole + H+ (R02133, EC 3.5.99.2). Catalysed by thiaminase (transcriptional activator TenA): A4G17_03100, A4G17_09940.
- Thiamine <=> Thiamin monophosphate. ATP + Thiamine <=> ADP + Thiamin monophosphate (R02134, EC 2.7.1.89). Catalysed by thiamine kinase: A4G17_00060.
- 4-Amino-5-aminomethyl-2-methylpyrimidine <=> 4-Amino-5-hydroxymethyl-2-methylpyrimidine. 4-Amino-5-aminomethyl-2-methylpyrimidine + H2O <=> 4-Amino-5-hydroxymethyl-2-methylpyrimidine + Ammonia (R09993, EC 3.5.99.2). Catalysed by thiaminase (transcriptional activator TenA): A4G17_03100, A4G17_09940.
- Thymidine <=> dTMP. ATP + Thymidine <=> ADP + dTMP (R01567, EC 2.7.1.21). Catalysed by thymidine kinase: A4G17_07925.
- dTTP <=> dTMP. dTTP + H2O <=> dTMP + Diphosphate (R11323, EC 3.6.1.9, 3.6.1.-). Catalysed by nucleoside triphosphate diphosphatase: A4G17_08160; nucleoside triphosphate pyrophosphatase: A4G17_09090.
- Thymidine <=> dTMP. dTMP + H2O <=> Thymidine + Orthophosphate (R01569, EC 3.1.3.5, 3.1.3.-). Catalysed by 5'/3'-nucleotidase: A4G17_02695; pyrimidine 5'-nucleotidase: A4G17_05570; 5'-nucleotidase / UDP-sugar diphosphatase: ushA.
- 7,8-Diaminononanoate <=> 8-Amino-7-(carboxyamino)nonanoate. 7,8-Diaminononanoate + CO2 <=> 8-Amino-7-(carboxyamino)nonanoate (R12933, EC 6.3.3.3). Catalysed by dethiobiotin synthetase: A4G17_07625.
- 3-Hydroxypimeloyl-CoA <=> 3-Oxopimeloyl-CoA. 3-Hydroxypimeloyl-CoA + NAD+ <=> 3-Oxopimeloyl-CoA + NADH + H+ (R05305, EC 1.1.1.35). Catalysed by 3-hydroxyacyl-CoA dehydrogenase / enoyl-CoA hydratase / 3-hydroxybutyryl-CoA epimerase: A4G17_05655.
- 3-Oxopimeloyl-CoA <=> Glutaryl-CoA. 3-Oxopimeloyl-CoA + CoA <=> Glutaryl-CoA + Acetyl-CoA (R05586, EC 2.3.1.16). Catalysed by acetyl-CoA acyltransferase: A4G17_05650.
- Biotin <=> Biotinyl-5'-AMP. ATP + Biotin <=> Diphosphate + Biotinyl-5'-AMP (R01074, EC 6.3.4.15). Catalysed by BirA family transcriptional regulator, biotin operon repressor / biotin---[acetyl-CoA-carboxylase] ligase: A4G17_00615.
- Biotinyl-5'-AMP <=> Holo-[carboxylase]. Biotinyl-5'-AMP + Apo-[carboxylase] <=> AMP + Holo-[carboxylase] (R05145, EC 6.3.4.15). Catalysed by BirA family transcriptional regulator, biotin operon repressor / biotin---[acetyl-CoA-carboxylase] ligase: A4G17_00615.
- HCO3- <=> CO2. HCO3- + H+ <=> CO2 + H2O (R10092, EC 4.2.1.1). Catalysed by carbonic anhydrase: A4G17_08200.
- Maltose <=> D-Glucose. Amylose + n D-Glucose <=> n Maltose (R05196, EC 2.4.1.25). Catalysed by 4-alpha-glucanotransferase: A4G17_03700.
- Tetrahydrobiopterin <=> 7,8-Dihydrobiopterin. Tetrahydrobiopterin + NADP+ <=> 7,8-Dihydrobiopterin + NADPH + H+ (R11765, EC 1.5.1.3). Catalysed by dihydrofolate reductase: A4G17_08635.
- N-Acetylneuraminate <=> N-Acetyl-D-mannosamine. N-Acetylneuraminate <=> N-Acetyl-D-mannosamine + Pyruvate (R01811, EC 4.1.3.3). Catalysed by N-acetylneuraminate lyase: A4G17_08245.
- L-2,4-Diaminobutanoate <=> 1,3-Diaminopropane. L-2,4-Diaminobutanoate <=> 1,3-Diaminopropane + CO2 (R07650, EC 4.1.1.86). Catalysed by L-2,4-diaminobutyrate decarboxylase: A4G17_01315.
